One subsystem of Homo sapiens (SystemsBioinformatics/ecmtool), a genome-scale metabolic model of Homo sapiens: 7 reactions and 3 genes.

reaction | equation | compartment | EC | gene rule | PMID
UDP-glucuronate glucuronohydrolase | H2O + UDP-D-glucuronate → D-Glucuronate + H+ + UDP C9H11N2O12P2 | cytosol | 2.4.1.17, 3.2.1.- | - | -
Gulonate dehydrogenase | D-Glucuronate + H+ + NADPH ⇌ L-gulonate + NADP+ | cytosol | 1.1.1.19, 1.1.1.2 | - | -
L-gulonate 3-dehydrogenase | L-gulonate + NAD+ ⇌ 3-Dehydro-L-gulonate + H+ + NADH | cytosol | 1.1.1.45 | CRYL1 | -
Dehydro-L-gulonate decarboxylase | 3-Dehydro-L-gulonate + H+ ⇌ CO2 + L-Xylulose | cytosol | 4.1.1.34 | - | -
Xylulose reductase | H+ + NADPH + L-Xylulose ⇌ NADP+ + Xylitol C5H12O5 | cytosol | 1.1.1.10 | DCXR [Dcxr_AT1] | -
Xylitol dehydrogenase  D xyulose forming | NAD+ + Xylitol C5H12O5 ⇌ H+ + NADH + D-Xylulose | cytosol | 1.1.1.14, 1.1.1.15, 1.1.1.9 | - | -
Xylulokinase | ATP C10H12N5O13P3 + D-Xylulose → ADP C10H12N5O10P2 + H+ + D-Xylulose 5-phosphate | cytosol | 2.7.1.17 | XYLB [Xylb_AT1] | -

Genes: CRYL1, XYLB, DCXR

Subsystem: Pentose and Glucuronate Interconversions